Atrazine degradation in Geobacillus sp. (strain Y412MC10)
Subsystem of Path2Models BMID000000141265, a genome-scale metabolic model of Geobacillus sp. (strain Y412MC10). It holds 2 reactions and 5 genes.
The model assigns no subsystems; reactions are grouped by the KEGG pathway of their KEGG reaction, so a group may be only a fragment of its pathway. Arrows are two-way because the pipeline did not curate directions.

reaction | equation | compartment | EC | gene rule | PMID
MNXR5297_i: Urea amidohydrolase | 2 H(+) + urea + H2O <=> CO(2) + 2 NH4(+) | intracellular | 3.5.1.5 | GYMC10_2929 or GYMC10_2930 or MetaCyc_GH8K_2976_MONOMER or MetaCyc_GH8K_2977_MONOMER | -
MNXR681_i: urea-1-carboxylate amidohydrolase | 3 H(+) + urea-1-carboxylate + H2O <=> 2 CO(2) + 2 NH4(+) | intracellular | 3.5.1.54 | MetaCyc_GH8K_3869_MONOMER | -